A KEGG organism pathway
Organism: Kyrpidia spormannii (Prokaryotes > Bacteria > Bacilli > Kyrpidia) (part 3 of 7)
Derived from the reference map by orthology, which does not show that the pathway is active here.

## Reaction sequence 37 (genes listed for only part of it)
13) Decanoyl-CoA <=> trans-Dec-2-enoyl-CoA. Decanoyl-CoA + FAD <=> trans-Dec-2-enoyl-CoA + FADH2 (R04754, EC 1.3.8.7). Catalysed by acyl-CoA dehydrogenase: CVV65_06275, CVV65_07825, CVV65_07830, CVV65_09805, CVV65_11585, CVV65_12255.
14) trans-Dec-2-enoyl-CoA <=> (S)-Hydroxydecanoyl-CoA. Reaction R04744. No gene is listed for this step.
15) (S)-Hydroxydecanoyl-CoA <=> 3-Oxodecanoyl-CoA. (S)-Hydroxydecanoyl-CoA + NAD+ <=> 3-Oxodecanoyl-CoA + NADH + H+ (R04743, EC 1.1.1.35). Catalysed by 3-hydroxyacyl-CoA dehydrogenase: CVV65_10860.
16) 3-Oxodecanoyl-CoA <=> Octanoyl-CoA + Acetyl-CoA. Octanoyl-CoA + Acetyl-CoA <=> CoA + 3-Oxodecanoyl-CoA (R03778, EC 2.3.1.16). Catalysed by acetyl-CoA acyltransferase: CVV65_04125, CVV65_10855.
17) Octanoyl-CoA <=> trans-Oct-2-enoyl-CoA. Octanoyl-CoA + FAD <=> trans-Oct-2-enoyl-CoA + FADH2 (R03777, EC 1.3.8.7). Catalysed by acyl-CoA dehydrogenase: CVV65_06275, CVV65_07825, CVV65_07830, CVV65_09805, CVV65_11585, CVV65_12255.
18) trans-Oct-2-enoyl-CoA <=> (S)-3-Hydroxyoctanoyl-CoA. Reaction R04746. No gene is listed for this step.
19) (S)-3-Hydroxyoctanoyl-CoA <=> 3-Oxooctanoyl-CoA. (S)-3-Hydroxyoctanoyl-CoA + NAD+ <=> 3-Oxooctanoyl-CoA + NADH + H+ (R04745, EC 1.1.1.35). Catalysed by 3-hydroxyacyl-CoA dehydrogenase: CVV65_10860.
20) 3-Oxooctanoyl-CoA <=> Hexanoyl-CoA + Acetyl-CoA. Hexanoyl-CoA + Acetyl-CoA <=> CoA + 3-Oxooctanoyl-CoA (R04747, EC 2.3.1.16). Catalysed by acetyl-CoA acyltransferase: CVV65_04125, CVV65_10855.
21) Hexanoyl-CoA <=> trans-Hex-2-enoyl-CoA. Hexanoyl-CoA + FAD <=> trans-Hex-2-enoyl-CoA + FADH2 (R04751, EC 1.3.8.1, 1.3.8.7). Catalysed by butyryl-CoA dehydrogenase: CVV65_16210; acyl-CoA dehydrogenase: CVV65_06275, CVV65_07825, CVV65_07830, CVV65_09805, CVV65_11585, CVV65_12255.
22) trans-Hex-2-enoyl-CoA <=> (S)-Hydroxyhexanoyl-CoA. Reaction R04749. No gene is listed for this step.
23) (S)-Hydroxyhexanoyl-CoA <=> 3-Oxohexanoyl-CoA. (S)-Hydroxyhexanoyl-CoA + NAD+ <=> 3-Oxohexanoyl-CoA + NADH + H+ (R04748, EC 1.1.1.35). Catalysed by 3-hydroxyacyl-CoA dehydrogenase: CVV65_10860.
24) 3-Oxohexanoyl-CoA <=> Butanoyl-CoA + Acetyl-CoA. Acetyl-CoA + Butanoyl-CoA <=> CoA + 3-Oxohexanoyl-CoA (R01177, EC 2.3.1.16, 2.3.1.9). Catalysed by acetyl-CoA C-acetyltransferase: CVV65_16015, CVV65_16225; acetyl-CoA acyltransferase: CVV65_04125, CVV65_10855.
25) Butanoyl-CoA <=> Crotonoyl-CoA. Butanoyl-CoA + FAD <=> FADH2 + Crotonoyl-CoA (R01175, EC 1.3.8.1, 1.3.8.7). Catalysed by butyryl-CoA dehydrogenase: CVV65_16210; acyl-CoA dehydrogenase: CVV65_06275, CVV65_07825, CVV65_07830, CVV65_09805, CVV65_11585, CVV65_12255.
26) Crotonoyl-CoA <=> (S)-3-Hydroxybutanoyl-CoA. (S)-3-Hydroxybutanoyl-CoA <=> Crotonoyl-CoA + H2O (R03026, EC 4.2.1.150). Catalysed by short-chain-enoyl-CoA hydratase: CVV65_11755.
27) (S)-3-Hydroxybutanoyl-CoA <=> Acetoacetyl-CoA. (S)-3-Hydroxybutanoyl-CoA + NAD+ <=> Acetoacetyl-CoA + NADH + H+ (R01975, EC 1.1.1.35). Catalysed by 3-hydroxyacyl-CoA dehydrogenase: CVV65_10860.
28) Acetoacetyl-CoA <=> Acetyl-CoA. 2 Acetyl-CoA <=> CoA + Acetoacetyl-CoA (R00238, EC 2.3.1.16, 2.3.1.9). Catalysed by acetyl-CoA C-acetyltransferase: CVV65_16015, CVV65_16225; acetyl-CoA acyltransferase: CVV65_04125, CVV65_10855.

## Reaction sequence 38
1) Uroporphyrinogen III <=> Precorrin 2. Reaction R03194 (cobA), as in step 6 of reaction sequence 9.
2) Precorrin 2 <=> Sirohydrochlorin. Reaction R03947 (CVV65_04710), as in step 7 of reaction sequence 9.
3) Sirohydrochlorin <=> Cobalt-sirohydrochlorin. Sirohydrochlorin + Cobalt ion <=> Cobalt-sirohydrochlorin + 2 H+ (R05807, EC 4.99.1.3). Catalysed by sirohydrochlorin cobaltochelatase: CVV65_03590.
4) Cobalt-sirohydrochlorin <=> Cobalt-factor III. Cobalt-sirohydrochlorin + S-Adenosyl-L-methionine <=> Cobalt-factor III + S-Adenosyl-L-homocysteine (R05808, EC 2.1.1.151). Catalysed by precorrin-2/cobalt-factor-2 C20-methyltransferase: cobI (CVV65_03570).
5) Cobalt-factor III <=> Cobalt-precorrin 4. S-Adenosyl-L-methionine + Cobalt-factor III + Reduced acceptor <=> S-Adenosyl-L-homocysteine + Cobalt-precorrin 4 + Acceptor (R11580, EC 2.1.1.272). Catalysed by cobalt-factor III methyltransferase: cobJ (CVV65_03595).
6) Cobalt-precorrin 4 <=> Cobalt-precorrin 5A. Cobalt-precorrin 4 + S-Adenosyl-L-methionine <=> Cobalt-precorrin 5A + S-Adenosyl-L-homocysteine (R05810, EC 2.1.1.271). Catalysed by precorrin-4/cobalt-precorrin-4 C11-methyltransferase: cobM (CVV65_03575).
7) Cobalt-precorrin 5A <=> Cobalt-precorrin 5B. Cobalt-precorrin 5A + H2O <=> Cobalt-precorrin 5B + Acetaldehyde (R07772, EC 3.7.1.12). Catalysed by cobalt-precorrin 5A hydrolase: CVV65_03580.
8) Cobalt-precorrin 5B <=> Cobalt-precorrin 6. Cobalt-precorrin 5B + S-Adenosyl-L-methionine <=> Cobalt-precorrin 6 + S-Adenosyl-L-homocysteine (R07773, EC 2.1.1.195). Catalysed by cobalt-precorrin-5B (C1)-methyltransferase: CVV65_03560.
9) Cobalt-precorrin 6 <=> Cobalt-dihydro-precorrin 6. Cobalt-precorrin 6 + NADH + H+ <=> Cobalt-dihydro-precorrin 6 + NAD+ (R05812, EC 1.3.1.106). Catalysed by precorrin-6A/cobalt-precorrin-6A reductase: cobK (CVV65_03550).
10) Cobalt-dihydro-precorrin 6 <=> Cobalt-precorrin 7. Cobalt-dihydro-precorrin 6 + S-Adenosyl-L-methionine <=> Cobalt-precorrin 7 + S-Adenosyl-L-homocysteine + CO2 (R07774, EC 2.1.1.196). Catalysed by precorrin-6B C5,15-methyltransferase / cobalt-precorrin-6B C5,C15-methyltransferase: CVV65_03565.
11) Cobalt-precorrin 7 <=> Cobalt-precorrin 8. Cobalt-precorrin 7 + S-Adenosyl-L-methionine <=> Cobalt-precorrin 8 + S-Adenosyl-L-homocysteine (R07775, EC 2.1.1.289). Catalysed by precorrin-6B C5,15-methyltransferase / cobalt-precorrin-6B C5,C15-methyltransferase: CVV65_03565.
12) Cobalt-precorrin 8 <=> Cobyrinate (R05814, EC 5.4.99.60). Catalysed by precorrin-8X/cobalt-precorrin-8 methylmutase: CVV65_03555.
13) Cobyrinate <=> Cob(II)yrinate a,c diamide. Cobyrinate + 2 L-Glutamine + 2 ATP + 2 H2O <=> Cob(II)yrinate a,c diamide + 2 L-Glutamate + 2 ADP + 2 Orthophosphate (R05815, EC 6.3.5.11). Catalysed by cobyrinic acid a,c-diamide synthase: CVV65_03585.

## Reaction sequence 39 (genes listed for only part of it)
1) Acetyl-CoA <=> Pyruvate. Reaction R01196 (CVV65_03950, CVV65_03945), as in the alternative to steps 1-3 of reaction sequence 33.
2) Pyruvate <=> Phosphoenolpyruvate. ATP + Pyruvate + Orthophosphate <=> AMP + Phosphoenolpyruvate + Diphosphate (R00206, EC 2.7.9.1). Catalysed by pyruvate, orthophosphate dikinase: CVV65_05330.
3) Phosphoenolpyruvate <=> Oxaloacetate. Reaction R00345. No gene is listed for this step.
- Alternative to steps 2-3: Pyruvate <=> Oxaloacetate. ATP + Pyruvate + HCO3- <=> ADP + Orthophosphate + Oxaloacetate (R00344, EC 6.4.1.1). Catalysed by pyruvate carboxylase: CVV65_06990.
4) Oxaloacetate <=> (S)-Malate. Reaction R00342 (mdh), as in step 10 of reaction sequence 2.
5) (S)-Malate <=> Fumarate. Reaction R01082 (CVV65_13105, aspA), as in step 9 of reaction sequence 2.
6) Fumarate <=> Succinate. Reaction R02164 (CVV65_04630, CVV65_04635, CVV65_04625), as in step 8 of reaction sequence 2.
7) Succinate <=> Succinyl-CoA. Reaction R00405 (CVV65_08970, CVV65_08975), as in step 7 of reaction sequence 2.
8) Succinyl-CoA <=> 2-Oxoglutarate. Reaction R01197 (CVV65_03950, CVV65_03945), as in the alternative to steps 4-5 of reaction sequence 2.
9) 2-Oxoglutarate <=> Isocitrate. Reaction R00267 (CVV65_12110), as in step 3 of reaction sequence 2.
10) Isocitrate <=> cis-Aconitate. Reaction R01900 (acnA), as in step 2 of reaction sequence 2.
11) cis-Aconitate <=> Citrate. Reaction R01325 (acnA), as in step 2 of reaction sequence 2.
12) Citrate <=> (3S)-Citryl-CoA. Reaction R01322. No gene is listed for this step.
13) (3S)-Citryl-CoA <=> Oxaloacetate + Acetyl-CoA. Reaction R00354. No gene is listed for this step.

## Reaction sequence 40 (genes listed for only part of it)
1) GTP <=> Formamidopyrimidine nucleoside triphosphate. Reaction R00428 (folE), as in step 1 of reaction sequence 10.
2) Formamidopyrimidine nucleoside triphosphate <=> 2,5-Diaminopyrimidine nucleoside triphosphate. Reaction R05046 (folE), as in step 2 of reaction sequence 10.
3) 2,5-Diaminopyrimidine nucleoside triphosphate <=> 2,5-Diamino-6-(5'-triphosphoryl-3',4'-trihydroxy-2'-oxopentyl)-amino-4-oxopyrimidine. Reaction R05048 (folE), as in step 3 of reaction sequence 10.
4) 2,5-Diamino-6-(5'-triphosphoryl-3',4'-trihydroxy-2'-oxopentyl)-amino-4-oxopyrimidine <=> 7,8-Dihydroneopterin 3'-triphosphate. Reaction R04639 (folE), as in step 4 of reaction sequence 10.
5) 7,8-Dihydroneopterin 3'-triphosphate <=> Dihydroneopterin phosphate. 7,8-Dihydroneopterin 3'-triphosphate + H2O <=> Dihydroneopterin phosphate + Diphosphate (R04638, EC 3.6.1.67). Catalysed by dihydroneopterin triphosphate diphosphatase: CVV65_10895.
6) Dihydroneopterin phosphate <=> 7,8-Dihydroneopterin. Reaction R04621. No gene is listed for this step.
7) 7,8-Dihydroneopterin <=> 6-(Hydroxymethyl)-7,8-dihydropterin. 7,8-Dihydroneopterin <=> Glycolaldehyde + 6-(Hydroxymethyl)-7,8-dihydropterin (R03504, EC 4.1.2.25). Catalysed by 7,8-dihydroneopterin aldolase/epimerase/oxygenase: folB (CVV65_00550).
8) 6-(Hydroxymethyl)-7,8-dihydropterin <=> 6-Hydroxymethyl-7,8-dihydropterin diphosphate. ATP + 6-(Hydroxymethyl)-7,8-dihydropterin <=> AMP + 6-Hydroxymethyl-7,8-dihydropterin diphosphate (R03503, EC 2.7.6.3). Catalysed by 2-amino-4-hydroxy-6-hydroxymethyldihydropteridine diphosphokinase: folK (CVV65_00555).
9) From the product of step 7: 6-(Hydroxymethyl)-7,8-dihydropterin <=> Dihydropteroate. 6-(Hydroxymethyl)-7,8-dihydropterin + 4-Aminobenzoate <=> Dihydropteroate + H2O (R03066, EC 2.5.1.15). Catalysed by dihydropteroate synthase: folP (CVV65_00545).
10) From the product of step 8: 6-Hydroxymethyl-7,8-dihydropterin diphosphate <=> Dihydropteroate. 6-Hydroxymethyl-7,8-dihydropterin diphosphate + 4-Aminobenzoate <=> Diphosphate + Dihydropteroate (R03067, EC 2.5.1.15). Catalysed by dihydropteroate synthase: folP.
11) Dihydropteroate <=> Dihydrofolate. ATP + Dihydropteroate + L-Glutamate <=> ADP + Orthophosphate + Dihydrofolate (R02237, EC 6.3.2.12, 6.3.2.17). Catalysed by dihydrofolate synthase / folylpolyglutamate synthase: CVV65_04765, CVV65_15425.
12) Dihydrofolate <=> Tetrahydrofolate. Reaction R00936 or R00939. No gene is listed for this step.

## Reaction sequence 41 (genes listed for only part of it)
1) 5-Phospho-alpha-D-ribose 1-diphosphate <=> 1-(5-Phospho-D-ribosyl)-ATP. 1-(5-Phospho-D-ribosyl)-ATP + Diphosphate <=> ATP + 5-Phospho-alpha-D-ribose 1-diphosphate (R01071, EC 2.4.2.17). Catalysed by ATP phosphoribosyltransferase: CVV65_02465; ATP phosphoribosyltransferase regulatory subunit: hisZ (CVV65_02460).
2) 1-(5-Phospho-D-ribosyl)-ATP <=> Phosphoribosyl-AMP. 1-(5-Phospho-D-ribosyl)-ATP + H2O <=> Phosphoribosyl-AMP + Diphosphate (R04035, EC 3.6.1.31). Catalysed by phosphoribosyl-AMP cyclohydrolase / phosphoribosyl-ATP pyrophosphohydrolase: CVV65_02495.
3) Phosphoribosyl-AMP <=> 5-(5-Phospho-D-ribosylaminoformimino)-1-(5-phosphoribosyl)-imidazole-4-carboxamide. Phosphoribosyl-AMP + H2O <=> 5-(5-Phospho-D-ribosylaminoformimino)-1-(5-phosphoribosyl)-imidazole-4-carboxamide (R04037, EC 3.5.4.19). Catalysed by phosphoribosyl-AMP cyclohydrolase / phosphoribosyl-ATP pyrophosphohydrolase: CVV65_02495.
4) 5-(5-Phospho-D-ribosylaminoformimino)-1-(5-phosphoribosyl)-imidazole-4-carboxamide <=> N-(5'-Phospho-D-1'-ribulosylformimino)-5-amino-1-(5''-phospho-D-ribosyl)-4-imidazolecarboxamide (R04640, EC 5.3.1.16). Catalysed by phosphoribosylformimino-5-aminoimidazole carboxamide ribotide isomerase: hisA (CVV65_02485).
5) N-(5'-Phospho-D-1'-ribulosylformimino)-5-amino-1-(5''-phospho-D-ribosyl)-4-imidazolecarboxamide <=> D-erythro-1-(Imidazol-4-yl)glycerol 3-phosphate. N-(5'-Phospho-D-1'-ribulosylformimino)-5-amino-1-(5''-phospho-D-ribosyl)-4-imidazolecarboxamide + L-Glutamine <=> D-erythro-1-(Imidazol-4-yl)glycerol 3-phosphate + 1-(5'-Phosphoribosyl)-5-amino-4-imidazolecarboxamide + L-Glutamate (R04558, EC 4.3.2.10). Catalysed by imidazole glycerol-phosphate synthase subunit HisF: CVV65_02490; imidazole glycerol-phosphate synthase subunit HisH: CVV65_02480.
6) D-erythro-1-(Imidazol-4-yl)glycerol 3-phosphate <=> 3-(Imidazol-4-yl)-2-oxopropyl phosphate. D-erythro-1-(Imidazol-4-yl)glycerol 3-phosphate <=> 3-(Imidazol-4-yl)-2-oxopropyl phosphate + H2O (R03457, EC 4.2.1.19). Catalysed by imidazoleglycerol-phosphate dehydratase: CVV65_02475.
7) 3-(Imidazol-4-yl)-2-oxopropyl phosphate <=> L-Histidinol phosphate. L-Histidinol phosphate + 2-Oxoglutarate <=> 3-(Imidazol-4-yl)-2-oxopropyl phosphate + L-Glutamate (R03243, EC 2.6.1.9). Catalysed by histidinol-phosphate aminotransferase: CVV65_04360.
8) L-Histidinol phosphate <=> L-Histidinol. Reaction R03013. No gene is listed for this step.
9) L-Histidinol <=> L-Histidinal. L-Histidinol + NAD+ <=> L-Histidinal + NADH + H+ (R03012, EC 1.1.1.23). Catalysed by histidinol dehydrogenase: hisD (CVV65_02470).
10) L-Histidinal <=> L-Histidine. L-Histidinal + H2O + NAD+ <=> L-Histidine + NADH + H+ (R01163, EC 1.1.1.23). Catalysed by histidinol dehydrogenase: hisD.

## Reaction sequence 42 (genes listed for only part of it)
1) 5-Phospho-alpha-D-ribose 1-diphosphate + L-Glutamine <=> 5-Phosphoribosylamine. 5-Phosphoribosylamine + Diphosphate + L-Glutamate <=> L-Glutamine + 5-Phospho-alpha-D-ribose 1-diphosphate + H2O (R01072, EC 2.4.2.14). Catalysed by amidophosphoribosyltransferase: CVV65_01390.
2) 5-Phosphoribosylamine <=> 5'-Phosphoribosylglycinamide. ATP + 5-Phosphoribosylamine + Glycine <=> ADP + Orthophosphate + 5'-Phosphoribosylglycinamide (R04144, EC 6.3.4.13). Catalysed by phosphoribosylamine---glycine ligase: CVV65_01410.
3) 5'-Phosphoribosylglycinamide <=> 5'-Phosphoribosyl-N-formylglycinamide. Reaction R04325 or R06974. No gene is listed for this step.
4) 5'-Phosphoribosyl-N-formylglycinamide <=> 2-(Formamido)-N1-(5'-phosphoribosyl)acetamidine. ATP + 5'-Phosphoribosyl-N-formylglycinamide + L-Glutamine + H2O <=> ADP + Orthophosphate + 2-(Formamido)-N1-(5'-phosphoribosyl)acetamidine + L-Glutamate (R04463, EC 6.3.5.3). Catalysed by phosphoribosylformylglycinamidine synthase subunit PurS: CVV65_01375; phosphoribosylformylglycinamidine synthase subunit PurQ / glutaminase: CVV65_01380; phosphoribosylformylglycinamidine synthase subunit PurL: CVV65_01385.
5) 2-(Formamido)-N1-(5'-phosphoribosyl)acetamidine <=> Aminoimidazole ribotide. ATP + 2-(Formamido)-N1-(5'-phosphoribosyl)acetamidine <=> ADP + Orthophosphate + Aminoimidazole ribotide (R04208, EC 6.3.3.1). Catalysed by phosphoribosylformylglycinamidine cyclo-ligase: CVV65_01395.
6) Aminoimidazole ribotide <=> 5-Carboxyamino-1-(5-phospho-D-ribosyl)imidazole. Reaction R07404. No gene is listed for this step.
7) 5-Carboxyamino-1-(5-phospho-D-ribosyl)imidazole <=> 1-(5-Phospho-D-ribosyl)-5-amino-4-imidazolecarboxylate (R07405, EC 5.4.99.18). Catalysed by 5-(carboxyamino)imidazole ribonucleotide mutase: purE (CVV65_01360).
8) 1-(5-Phospho-D-ribosyl)-5-amino-4-imidazolecarboxylate <=> 1-(5'-Phosphoribosyl)-5-amino-4-(N-succinocarboxamide)-imidazole. ATP + 1-(5-Phospho-D-ribosyl)-5-amino-4-imidazolecarboxylate + L-Aspartate <=> ADP + Orthophosphate + 1-(5'-Phosphoribosyl)-5-amino-4-(N-succinocarboxamide)-imidazole (R04591, EC 6.3.2.6). Catalysed by phosphoribosylaminoimidazole-succinocarboxamide synthase: CVV65_01370.
9) 1-(5'-Phosphoribosyl)-5-amino-4-(N-succinocarboxamide)-imidazole <=> 1-(5'-Phosphoribosyl)-5-amino-4-imidazolecarboxamide. 1-(5'-Phosphoribosyl)-5-amino-4-(N-succinocarboxamide)-imidazole <=> Fumarate + 1-(5'-Phosphoribosyl)-5-amino-4-imidazolecarboxamide (R04559, EC 4.3.2.2). Catalysed by adenylosuccinate lyase: CVV65_01365.
10) 1-(5'-Phosphoribosyl)-5-amino-4-imidazolecarboxamide <=> 1-(5'-Phosphoribosyl)-5-formamido-4-imidazolecarboxamide. 10-Formyltetrahydrofolate + 1-(5'-Phosphoribosyl)-5-amino-4-imidazolecarboxamide <=> Tetrahydrofolate + 1-(5'-Phosphoribosyl)-5-formamido-4-imidazolecarboxamide (R04560, EC 2.1.2.3). Catalysed by phosphoribosylaminoimidazolecarboxamide formyltransferase / IMP cyclohydrolase: purH (CVV65_01405).
11) 1-(5'-Phosphoribosyl)-5-formamido-4-imidazolecarboxamide <=> IMP. IMP + H2O <=> 1-(5'-Phosphoribosyl)-5-formamido-4-imidazolecarboxamide (R01127, EC 3.5.4.10). Catalysed by phosphoribosylaminoimidazolecarboxamide formyltransferase / IMP cyclohydrolase: purH.

## Reaction sequence 43 (genes listed for only part of it)
1) L-Aspartate <=> 4-Phospho-L-aspartate. Reaction R00480 (CVV65_04610, CVV65_08595), as in step 1 of reaction sequence 7.
2) 4-Phospho-L-aspartate <=> L-Aspartate 4-semialdehyde. Reaction R02291 (CVV65_08600), as in step 2 of reaction sequence 7.
3) L-Aspartate 4-semialdehyde <=> (2S,4S)-4-Hydroxy-2,3,4,5-tetrahydrodipicolinate. Reaction R10147 (CVV65_01245, CVV65_08565, CVV65_08590), as in step 3 of reaction sequence 7.
4) (2S,4S)-4-Hydroxy-2,3,4,5-tetrahydrodipicolinate <=> 2,3,4,5-Tetrahydrodipicolinate. Reaction R04198 (CVV65_07970), as in step 4 of reaction sequence 7. Alternatively: Reaction R04199 (CVV65_07970), as in step 4 of reaction sequence 7.
5) 2,3,4,5-Tetrahydrodipicolinate <=> N-Acetyl-L-2-amino-6-oxopimelate. 2,3,4,5-Tetrahydrodipicolinate + Acetyl-CoA + H2O <=> N-Acetyl-L-2-amino-6-oxopimelate + CoA (R04364, EC 2.3.1.89). Catalysed by tetrahydrodipicolinate N-acetyltransferase: dapD (CVV65_16170).
6) N-Acetyl-L-2-amino-6-oxopimelate <=> N6-Acetyl-LL-2,6-diaminoheptanedioate. Reaction R04467. No gene is listed for this step.
7) N6-Acetyl-LL-2,6-diaminoheptanedioate <=> LL-2,6-Diaminoheptanedioate. N6-Acetyl-LL-2,6-diaminoheptanedioate + H2O <=> Acetate + LL-2,6-Diaminoheptanedioate (R02733, EC 3.5.1.47). Catalysed by N-acetyldiaminopimelate deacetylase: CVV65_16165.
8) LL-2,6-Diaminoheptanedioate <=> meso-2,6-Diaminoheptanedioate. Reaction R02735 (CVV65_09330), as in step 6 of reaction sequence 7.
9) meso-2,6-Diaminoheptanedioate <=> L-Lysine. Reaction R00451 (lysA), as in step 7 of reaction sequence 7.

## Reaction sequence 44 (genes listed for only part of it)
1) GTP <=> 2,5-Diamino-6-(5-phospho-D-ribosylamino)pyrimidin-4(3H)-one. GTP + 4 H2O <=> Formate + 2,5-Diamino-6-(5-phospho-D-ribosylamino)pyrimidin-4(3H)-one + 2 Orthophosphate (R00425, EC 3.5.4.25). Catalysed by 3,4-dihydroxy 2-butanone 4-phosphate synthase / GTP cyclohydrolase II: CVV65_07290.
2) 2,5-Diamino-6-(5-phospho-D-ribosylamino)pyrimidin-4(3H)-one <=> 5-Amino-6-(5'-phosphoribosylamino)uracil. 2,5-Diamino-6-(5-phospho-D-ribosylamino)pyrimidin-4(3H)-one + H2O <=> 5-Amino-6-(5'-phosphoribosylamino)uracil + Ammonia (R03459, EC 3.5.4.26). Catalysed by diaminohydroxyphosphoribosylaminopyrimidine deaminase / 5-amino-6-(5-phosphoribosylamino)uracil reductase: ribD (CVV65_07280).
3) 5-Amino-6-(5'-phosphoribosylamino)uracil <=> 5-Amino-6-(5'-phospho-D-ribitylamino)uracil. 5-Amino-6-(5'-phospho-D-ribitylamino)uracil + NADP+ <=> 5-Amino-6-(5'-phosphoribosylamino)uracil + NADPH + H+ (R03458, EC 1.1.1.193). Catalysed by diaminohydroxyphosphoribosylaminopyrimidine deaminase / 5-amino-6-(5-phosphoribosylamino)uracil reductase: ribD.
4) 5-Amino-6-(5'-phospho-D-ribitylamino)uracil <=> 5-Amino-6-(1-D-ribitylamino)uracil. Reaction R07280. No gene is listed for this step.
5) New starting compound: D-Ribulose 5-phosphate <=> L-3,4-Dihydroxybutan-2-one 4-phosphate. D-Ribulose 5-phosphate <=> L-3,4-Dihydroxybutan-2-one 4-phosphate + Formate (R07281, EC 4.1.99.12). Catalysed by 3,4-dihydroxy 2-butanone 4-phosphate synthase / GTP cyclohydrolase II: CVV65_07290.
6) 5-Amino-6-(1-D-ribitylamino)uracil + L-3,4-Dihydroxybutan-2-one 4-phosphate <=> 6,7-Dimethyl-8-(D-ribityl)lumazine. 5-Amino-6-(1-D-ribitylamino)uracil + L-3,4-Dihydroxybutan-2-one 4-phosphate <=> 6,7-Dimethyl-8-(D-ribityl)lumazine + 2 H2O + Orthophosphate (R04457, EC 2.5.1.78). Catalysed by 6,7-dimethyl-8-ribityllumazine synthase: CVV65_07295.
7) 6,7-Dimethyl-8-(D-ribityl)lumazine <=> Riboflavin. 2 6,7-Dimethyl-8-(D-ribityl)lumazine <=> Riboflavin + 5-Amino-6-(1-D-ribitylamino)uracil (R00066, EC 2.5.1.9). Catalysed by riboflavin synthase: CVV65_07285.
8) Riboflavin <=> FMN. ATP + Riboflavin <=> ADP + FMN (R00549, EC 2.7.1.26). Catalysed by riboflavin kinase / FMN adenylyltransferase: ribF (CVV65_08660).
9) FMN <=> FAD. ATP + FMN <=> Diphosphate + FAD (R00161, EC 2.7.7.2). Catalysed by riboflavin kinase / FMN adenylyltransferase: ribF.

## Reaction sequence 45 (genes listed for only part of it)
1) L-Aspartate <=> 4-Phospho-L-aspartate. Reaction R00480 (CVV65_04610, CVV65_08595), as in step 1 of reaction sequence 7.
2) 4-Phospho-L-aspartate <=> L-Aspartate 4-semialdehyde. Reaction R02291 (CVV65_08600), as in step 2 of reaction sequence 7.
3) L-Aspartate 4-semialdehyde <=> L-Homoserine. Reaction R01773 (CVV65_11500), as in step 3 of reaction sequence 16. Alternatively: Reaction R01775 (CVV65_11500), as in step 3 of reaction sequence 16.
4) L-Homoserine <=> O-Succinyl-L-homoserine. Succinyl-CoA + L-Homoserine <=> CoA + O-Succinyl-L-homoserine (R01777, EC 2.3.1.46). Catalysed by homoserine O-acetyltransferase/O-succinyltransferase: CVV65_04620.
5) O-Succinyl-L-homoserine <=> L-Cystathionine. O-Succinyl-L-homoserine + L-Cysteine <=> L-Cystathionine + Succinate (R03260, EC 2.5.1.48). Catalysed by cystathionine gamma-synthase: CVV65_02865.
6) From the product of step 3: L-Homoserine <=> O-Phospho-L-homoserine. Reaction R01771 (CVV65_04970), as in step 4 of reaction sequence 16.
7) O-Phospho-L-homoserine <=> L-Cystathionine. Reaction R13363. No gene is listed for this step.
8) L-Cystathionine <=> L-Homocysteine. Reaction R01286. No gene is listed for this step.
9) L-Homocysteine <=> L-Methionine. 5-Methyltetrahydrofolate + L-Homocysteine <=> Tetrahydrofolate + L-Methionine (R00946, EC 2.1.1.13). Catalysed by 5-methyltetrahydrofolate--homocysteine methyltransferase: metH (CVV65_03145).

## Reaction sequence 46 (genes listed for only part of it)
1) D-Glyceraldehyde 3-phosphate + Pyruvate <=> 1-Deoxy-D-xylulose 5-phosphate. Pyruvate + D-Glyceraldehyde 3-phosphate <=> 1-Deoxy-D-xylulose 5-phosphate + CO2 (R05636, EC 2.2.1.7). Catalysed by 1-deoxy-D-xylulose-5-phosphate synthase: dxs (CVV65_05140).
2) 1-Deoxy-D-xylulose 5-phosphate <=> 2-C-Methyl-D-erythritol 4-phosphate. 2-C-Methyl-D-erythritol 4-phosphate + NADP+ <=> 1-Deoxy-D-xylulose 5-phosphate + NADPH + H+ (R05688, EC 1.1.1.267). Catalysed by 1-deoxy-D-xylulose-5-phosphate reductoisomerase: CVV65_08730.
3) 2-C-Methyl-D-erythritol 4-phosphate <=> 4-(Cytidine 5'-diphospho)-2-C-methyl-D-erythritol. 2-C-Methyl-D-erythritol 4-phosphate + CTP <=> 4-(Cytidine 5'-diphospho)-2-C-methyl-D-erythritol + Diphosphate (R05633, EC 2.7.7.60). Catalysed by 2-C-methyl-D-erythritol 4-phosphate cytidylyltransferase: ispD (CVV65_00665).
4) 4-(Cytidine 5'-diphospho)-2-C-methyl-D-erythritol <=> 2-Phospho-4-(cytidine 5'-diphospho)-2-C-methyl-D-erythritol. 4-(Cytidine 5'-diphospho)-2-C-methyl-D-erythritol + ATP <=> 2-Phospho-4-(cytidine 5'-diphospho)-2-C-methyl-D-erythritol + ADP (R05634, EC 2.7.1.148). Catalysed by 4-diphosphocytidyl-2-C-methyl-D-erythritol kinase: CVV65_00345.
5) 2-Phospho-4-(cytidine 5'-diphospho)-2-C-methyl-D-erythritol <=> 2-C-Methyl-D-erythritol 2,4-cyclodiphosphate. 2-Phospho-4-(cytidine 5'-diphospho)-2-C-methyl-D-erythritol <=> 2-C-Methyl-D-erythritol 2,4-cyclodiphosphate + CMP (R05637, EC 4.6.1.12). Catalysed by 2-C-methyl-D-erythritol 2,4-cyclodiphosphate synthase: CVV65_00670.
6) 2-C-Methyl-D-erythritol 2,4-cyclodiphosphate <=> 1-Hydroxy-2-methyl-2-butenyl 4-diphosphate. 2-C-Methyl-D-erythritol 2,4-cyclodiphosphate + 2 Reduced ferredoxin <=> 1-Hydroxy-2-methyl-2-butenyl 4-diphosphate + H2O + 2 Oxidized ferredoxin (R08689, EC 1.17.7.1). Catalysed by (E)-4-hydroxy-3-methylbut-2-enyl-diphosphate synthase: CVV65_08720. Alternatively: 1-Hydroxy-2-methyl-2-butenyl 4-diphosphate + H2O + Oxidized flavodoxin <=> 2-C-Methyl-D-erythritol 2,4-cyclodiphosphate + Reduced flavodoxin (R10859, EC 1.17.7.3). Catalysed by (E)-4-hydroxy-3-methylbut-2-enyl-diphosphate synthase: CVV65_08720.
7) 1-Hydroxy-2-methyl-2-butenyl 4-diphosphate <=> Isopentenyl diphosphate. 1-Hydroxy-2-methyl-2-butenyl 4-diphosphate + 2 Reduced ferredoxin + 2 H+ <=> Isopentenyl diphosphate + 2 Oxidized ferredoxin + H2O (R05884, EC 1.17.7.4). Catalysed by 4-hydroxy-3-methylbut-2-en-1-yl diphosphate reductase: CVV65_03810.
8) Isopentenyl diphosphate <=> Dimethylallyl diphosphate. Reaction R01123. No gene is listed for this step.

## Reaction sequence 47 (genes listed for only part of it)
1) Malonyl-[acyl-carrier protein] <=> Malonyl-[acp] methyl ester. Reaction R09543. No gene is listed for this step.
2) Malonyl-[acp] methyl ester <=> 3-Ketoglutaryl-[acp] methyl ester. Malonyl-[acp] methyl ester + Malonyl-[acyl-carrier protein] <=> 3-Ketoglutaryl-[acp] methyl ester + CO2 + Acyl-carrier protein (R10115, EC 2.3.1.179). Catalysed by 3-oxoacyl-[acyl-carrier-protein] synthase II: fabF, CVV65_10870.
3) 3-Ketoglutaryl-[acp] methyl ester <=> 3-Hydroxyglutaryl-[acp] methyl ester. 3-Ketoglutaryl-[acp] methyl ester + NADPH + H+ <=> 3-Hydroxyglutaryl-[acp] methyl ester + NADP+ (R10116, EC 1.1.1.100). Catalysed by 3-oxoacyl-[acyl-carrier protein] reductase: CVV65_03415, CVV65_05210, CVV65_06040, fabG, CVV65_07055, CVV65_08510, CVV65_09185, CVV65_15270.
4) 3-Hydroxyglutaryl-[acp] methyl ester <=> Enoylglutaryl-[acp] methyl ester. 3-Hydroxyglutaryl-[acp] methyl ester <=> Enoylglutaryl-[acp] methyl ester + H2O (R10117, EC 4.2.1.59). Catalysed by 3-hydroxyacyl-[acyl-carrier-protein] dehydratase: fabZ.
5) Enoylglutaryl-[acp] methyl ester <=> Glutaryl-[acp] methyl ester. Enoylglutaryl-[acp] methyl ester + NADPH + H+ <=> Glutaryl-[acp] methyl ester + NADP+ (R10118, EC 1.3.1.10). Catalysed by enoyl-[acyl-carrier protein] reductase I: CVV65_10890.
6) Glutaryl-[acp] methyl ester <=> 3-Ketopimeloyl-[acp] methyl ester. Glutaryl-[acp] methyl ester + Malonyl-[acyl-carrier protein] <=> 3-Ketopimeloyl-[acp] methyl ester + CO2 + Acyl-carrier protein (R10119, EC 2.3.1.179). Catalysed by 3-oxoacyl-[acyl-carrier-protein] synthase II: fabF, CVV65_10870.
7) 3-Ketopimeloyl-[acp] methyl ester <=> 3-Hydroxypimeloyl-[acp] methyl ester. 3-Ketopimeloyl-[acp] methyl ester + NADPH + H+ <=> 3-Hydroxypimeloyl-[acp] methyl ester + NADP+ (R10120, EC 1.1.1.100). Catalysed by 3-oxoacyl-[acyl-carrier protein] reductase: CVV65_03415, CVV65_05210, CVV65_06040, fabG, CVV65_07055, CVV65_08510, CVV65_09185, CVV65_15270.
8) 3-Hydroxypimeloyl-[acp] methyl ester <=> Enoylpimeloyl-[acp] methyl ester. 3-Hydroxypimeloyl-[acp] methyl ester <=> Enoylpimeloyl-[acp] methyl ester + H2O (R10121, EC 4.2.1.59). Catalysed by 3-hydroxyacyl-[acyl-carrier-protein] dehydratase: fabZ.
9) Enoylpimeloyl-[acp] methyl ester <=> Pimeloyl-[acyl-carrier protein] methyl ester. Enoylpimeloyl-[acp] methyl ester + NADPH + H+ <=> Pimeloyl-[acyl-carrier protein] methyl ester + NADP+ (R10122, EC 1.3.1.10). Catalysed by enoyl-[acyl-carrier protein] reductase I: CVV65_10890.
10) Pimeloyl-[acyl-carrier protein] methyl ester <=> Pimeloyl-[acyl-carrier protein]. Reaction R09725. No gene is listed for this step.

## Reaction sequence 48 (genes listed for only part of it)
1) Sulfur-carrier protein <=> Adenylyl-[sulfur-carrier protein]. Reaction R07459. No gene is listed for this step.
2) Adenylyl-[sulfur-carrier protein] <=> Thiocarboxy-[sulfur-carrier protein]. [Enzyme]-S-sulfanylcysteine + Adenylyl-[sulfur-carrier protein] + Reduced acceptor <=> AMP + Thiocarboxy-[sulfur-carrier protein] + [Enzyme]-cysteine + Acceptor (R07461, EC 2.8.1.4). Catalysed by tRNA uracil 4-sulfurtransferase: CVV65_06980.
3) New starting compound: Glycine <=> Iminoglycine. Glycine + Oxygen <=> Iminoglycine + Hydrogen peroxide (R07463, EC 1.4.3.19). Catalysed by glycine oxidase: thiO (CVV65_03965).
4) 1-Deoxy-D-xylulose 5-phosphate + Iminoglycine + Thiocarboxy-[sulfur-carrier protein] <=> 2-[(2R,5Z)-2-Carboxy-4-methylthiazol-5(2H)-ylidene]ethyl phosphate. 1-Deoxy-D-xylulose 5-phosphate + Iminoglycine + Thiocarboxy-[sulfur-carrier protein] <=> 2-[(2R,5Z)-2-Carboxy-4-methylthiazol-5(2H)-ylidene]ethyl phosphate + Sulfur-carrier protein + 2 H2O (R10247, EC 2.8.1.10). Catalysed by thiazole synthase: CVV65_07380.
5) 2-[(2R,5Z)-2-Carboxy-4-methylthiazol-5(2H)-ylidene]ethyl phosphate <=> 2-(2-Carboxy-4-methylthiazol-5-yl)ethyl phosphate (R09977, EC 5.3.99.10). Catalysed by thiazole tautomerase (transcriptional regulator TenI): thiE (CVV65_03970).
6) New starting compound: Aminoimidazole ribotide <=> 4-Amino-2-methyl-5-(phosphooxymethyl)pyrimidine. Aminoimidazole ribotide + S-Adenosyl-L-methionine <=> 4-Amino-2-methyl-5-(phosphooxymethyl)pyrimidine + 5'-Deoxyadenosine + L-Methionine + Formate + CO (R03472, EC 4.1.99.17). Catalysed by phosphomethylpyrimidine synthase: CVV65_03245.
7) 4-Amino-2-methyl-5-(phosphooxymethyl)pyrimidine <=> 4-Amino-5-hydroxymethyl-2-methylpyrimidine diphosphate. ATP + 4-Amino-2-methyl-5-(phosphooxymethyl)pyrimidine <=> ADP + 4-Amino-5-hydroxymethyl-2-methylpyrimidine diphosphate (R04509, EC 2.7.4.7). Catalysed by hydroxymethylpyrimidine/phosphomethylpyrimidine kinase: thiD (CVV65_13100).
8) 4-Amino-5-hydroxymethyl-2-methylpyrimidine diphosphate + 2-(2-Carboxy-4-methylthiazol-5-yl)ethyl phosphate <=> Thiamin monophosphate. 4-Amino-5-hydroxymethyl-2-methylpyrimidine diphosphate + 2-(2-Carboxy-4-methylthiazol-5-yl)ethyl phosphate <=> Thiamin monophosphate + Diphosphate + CO2 (R10712, EC 2.5.1.3). Catalysed by thiamine-phosphate pyrophosphorylase: thiE (CVV65_07370).
9) Thiamin monophosphate <=> Thiamin diphosphate. ATP + Thiamin monophosphate <=> ADP + Thiamin diphosphate (R00617, EC 2.7.4.16). Catalysed by thiamine-monophosphate kinase: thiL (CVV65_01145).

## Reaction sequence 49
1) L-Leucine <=> 4-Methyl-2-oxopentanoate. L-Leucine + 2-Oxoglutarate <=> 4-Methyl-2-oxopentanoate + L-Glutamate (R01090, EC 2.6.1.42). Catalysed by branched-chain amino acid aminotransferase: CVV65_01230, ilvE.
2) 4-Methyl-2-oxopentanoate + Enzyme N6-(lipoyl)lysine => [Dihydrolipoyllysine-residue (2-methylpropanoyl)transferase] S-(3-methylbutanoyl)dihydrolipoyllysine. 4-Methyl-2-oxopentanoate + Thiamin diphosphate <=> 3-Methyl-1-hydroxybutyl-ThPP + CO2 (R07601, EC 1.2.4.4). Catalysed by 2-oxoisovalerate dehydrogenase E1 component subunit alpha: CVV65_09730; 2-oxoisovalerate dehydrogenase E1 component subunit beta: CVV65_09725. Then: 3-Methyl-1-hydroxybutyl-ThPP + Enzyme N6-(lipoyl)lysine <=> [Dihydrolipoyllysine-residue (2-methylpropanoyl)transferase] S-(3-methylbutanoyl)dihydrolipoyllysine + Thiamin diphosphate (R07602, EC 1.2.4.4). Catalysed by 2-oxoisovalerate dehydrogenase E1 component subunit alpha: CVV65_09730; 2-oxoisovalerate dehydrogenase E1 component subunit beta: CVV65_09725.

Name of this pathway: Metabolic pathways - Kyrpidia spormannii
KEGG pathway kyr01100
